Path2Models BMID000000140355: Lipopolysaccharide biosynthesis
Organism: Escherichia coli (strain SMS-3-5 / SECEC)
21 reactions and 31 genes.
The model assigns no subsystems; reactions are grouped by the KEGG pathway of their KEGG reaction, so a group may be only a fragment of its pathway. Arrows are two-way because the pipeline did not curate directions.

1. UDPglucose:lipopolysaccharide glucosyltransferase (MNXR59304_i), EC 2.4.1.-, 2.4.1.58
   UDP + D-glucosyllipopolysaccharide <-> 1-acyl-sn-glycero-3-phosphoserine + UDP-D-glucose(2-)  (intracellular)
   Genes: EcSMS35_3963
   KEGG R01994

2. D-glycero-beta-D-manno-heptose-7-phosphate aldose-ketose-isomerase (MNXR4759_i), EC 5.3.1.28
   sedoheptulose 7-phosphate(2-) <-> D-glycero-beta-D-manno-heptose 7-phosphate  (intracellular)
   Genes: EcSMS35_0234
   KEGG R05645

3. ATP:D-glycero-beta-D-manno-heptose 7-phosphate 1-phosphotransferase (MNXR2785_i), EC 2.7.1.167
   H(+) + D-glycero-beta-D-manno-heptose 1,7-bisphosphate + ADP <-> D-glycero-beta-D-manno-heptose 7-phosphate + ATP  (intracellular)
   Genes: EcSMS35_3344
   KEGG R05646

4. D-glycero-beta-D-manno-heptose 1,7-bisphosphate 7-phosphohydrolase (MNXR2786_i), EC 3.1.3.82
   D-glycero-beta-D-manno-heptose 1,7-bisphosphate + H2O <-> D-glycero-beta-D-manno-heptose 1-phosphate + phosphate  (intracellular)
   Genes: EcSMS35_0212 or MetaCyc_GHHB_212_MONOMER
   KEGG R05647

5. ATP:D-glycero-beta-D-manno-heptose 1-phosphate adenylyltransferase (MNXR55602_i), EC 2.7.7.70
   H(+) + D-glycero-beta-D-manno-heptose 1-phosphate + ATP <-> diphosphate(3-) + ADP-D-glycero-D-manno-heptose(2-)  (intracellular)
   Genes: EcSMS35_3344 or MetaCyc_GHHB_3341_MONOMER
   KEGG R05644

6. ADP-D-glycero-D-manno-heptose 6-epimerase (MNXR55011_i), EC 5.1.3.20
   ADP-D-glycero-D-manno-heptose(2-) <-> ADP-L-glycero-beta-D-manno-heptose  (intracellular)
   Genes: EcSMS35_3956 or MetaCyc_GHHB_3952_MONOMER
   KEGG R05176

7. CTP:3-deoxy-D-manno-octulosonate cytidylyltransferase (MNXR3174_i), EC 2.7.7.38
   H(+) + diphosphate(3-) + CMP-3-deoxy-D-manno-octulosonate <-> CTP(3-) + 3-deoxy-D-manno-octulosonate  (intracellular)
   Genes: EcSMS35_2202 or EcSMS35_3222 or MetaCyc_GHHB_2200_MONOMER or MetaCyc_GHHB_3219_MONOMER
   KEGG R03351

8. 3-Deoxy-D-manno-octulosonate-8-phosphate 8-phosphohydrolase (MNXR3175_i), EC 3.1.3.45
   phosphate + 3-deoxy-D-manno-octulosonate <-> 8-phosphonato-3-deoxy-D-manno-oct-2-ulosonate(3-) + H2O  (intracellular)
   Genes: EcSMS35_3494 or MetaCyc_GHHB_3491_MONOMER
   KEGG R03350

9. phosphoenolpyruvate:D-arabinose-5-phosphate C-(1-carboxyvinyl)transferase (phosphate-hydrolysing, 2-carboxy-2-oxoethyl-forming) (MNXR3176_i), EC 2.5.1.55, 4.1.2.16
   D-arabinose 5-phosphate + H2O + phosphoenolpyruvate <-> 8-phosphonato-3-deoxy-D-manno-oct-2-ulosonate(3-) + phosphate  (intracellular)
   Genes: EcSMS35_1927 or MetaCyc_GHHB_1925_MONOMER
   KEGG R03254

10. R05075 (MNXR26675_i), EC 2.3.1.-
   holo-[acyl-carrier protein] + Kdo2-lipid A(6-) <-> (KDO)2-(lauroyl)-lipid IVA + myristoyl-[acyl-carrier protein]  (intracellular)
   Genes: EcSMS35_1331
   KEGG R05075

11. R05146 (MNXR37169_i), EC 2.3.1.-
   (KDO)2-(lauroyl)-lipid IVA + holo-[acyl-carrier protein] <-> a dodecanoyl-[acp] + (KDO)2-lipid IVA  (intracellular)
   Genes: EcSMS35_2076 or MetaCyc_GHHB_2074_MONOMER
   KEGG R05146

12. CMP-3-deoxy-D-manno-oct-2-ulosonate:(KDO)-lipid IVA 3-deoxy-D-manno-oct-2-ulosonate transferase (MNXR3620_i), EC 2.4.99.13
   H(+) + CMP + (KDO)2-lipid IVA <-> (KDO)-lipid IVA + CMP-3-deoxy-D-manno-octulosonate  (intracellular)
   Genes: EcSMS35_3968 or MetaCyc_GHHB_3964_MONOMER
   KEGG R05074, R06285

13. CMP-3-deoxy-D-manno-oct-2-ulosonate:lipid IVA 3-deoxy-D-manno-oct-2-ulosonate transferase (MNXR3619_i), EC 2.4.99.12
   H(+) + (KDO)-lipid IVA + CMP <-> lipid IVA(4-) + CMP-3-deoxy-D-manno-octulosonate  (intracellular)
   Genes: EcSMS35_3968 or MetaCyc_GHHB_3964_MONOMER
   KEGG R04658

14. ATP:2,3,2',3'-tetrakis(3-hydroxytetradecanoyl)-D-glucosaminyl-beta-D-1,6-glucosaminyl-alpha-phosphate 4-O'-phosphotransferase (MNXR5010_i), EC 2.7.1.130
   H(+) + lipid IVA(4-) + ADP <-> lipid A disaccharide + ATP  (intracellular)
   Genes: EcSMS35_2205 or MetaCyc_GHHB_2203_MONOMER
   KEGG R04657

15. UDP-2,3-bis(3-hydroxytetradecanoyl)glucosamine:2,3-bis-(3-hydroxytetradecanoyl)-alpha-D-glucosaminyl-1-phosphate 2,3-bis(3-hydroxytetradecanoyl)-glucosaminyltransferase (MNXR55674_i), EC 2.4.1.182
   H(+) + lipid A disaccharide + UDP <-> UDP-2,3-bis(3-hydroxytetradecanoyl)-D-glucosamine(2-) + lipid X(2-)  (intracellular)
   Genes: EcSMS35_0193 or MetaCyc_GHHB_193_MONOMER
   KEGG R04606

16. UDP-2,3-bis[(3R)-3-hydroxymyristoyl]-alpha-D-glucosamine 2,3-bis[(3R)-3-hydroxymyristoyl]-beta-D-glucosaminyl 1-phosphate phosphohydrolase (MNXR5314_i), EC 3.6.1.54
   2 H(+) + lipid X(2-) + UMP(2-) <-> UDP-2,3-bis(3-hydroxytetradecanoyl)-D-glucosamine(2-) + H2O  (intracellular)
   Genes: EcSMS35_0569 or MetaCyc_GHHB_567_MONOMER
   KEGG R04549

17. (3R)-3-hydroxymyristoyl-[acyl-carrier protein]:UDP-3-O-[(3R)-3-hydroxymyristoyl]-alpha-D-glucosamine N-acetyltransferase (MNXR36061_i), EC 2.3.1.191
   UDP-2,3-bis(3-hydroxytetradecanoyl)-D-glucosamine(2-) + holo-[acyl-carrier protein] <-> (3R)-3-Hydroxytetradecanoyl-[acyl-carrier protein] + UDP-3-O-[(3R)-3-hydroxytetradecanoyl]-D-glucosamine(1-)  (intracellular)
   Genes: EcSMS35_0190
   KEGG R04550

18. (R)-3-Hydroxytetradecanoly-[acyl-carrier-protein]:UDP-N-acetyl-glucosamine 3-O-(3-hydroxytetradecanoyl)transferase (MNXR36064_i), EC 2.3.1.129
   UDP-3-O-[(3R)-3-hydroxytetradecanoyl]-N-acetyl-alpha-D-glucosamine + holo-[acyl-carrier protein] <-> (3R)-3-Hydroxytetradecanoyl-[acyl-carrier protein] + UDP-N-acetyl-alpha-D-glucosamine(2-)  (intracellular)
   Genes: EcSMS35_0192
   KEGG R04567

19. UDP-3-O-[(3R)-3-hydroxymyristoyl]-N-acetylglucosamine amidohydrolase (MNXR56025_i), EC 3.5.1.108
   H2O + UDP-3-O-[(3R)-3-hydroxytetradecanoyl]-N-acetyl-alpha-D-glucosamine <-> UDP-3-O-[(3R)-3-hydroxytetradecanoyl]-D-glucosamine(1-) + acetate  (intracellular)
   Genes: EcSMS35_0101 or MetaCyc_GHHB_101_MONOMER
   KEGG R04587

20. D-glycero-alpha-D-manno-heptose 1,7-bisphosphate 7-phosphohydrolase (MNXR9056_i), EC 3.1.3.83
   H2O + D-glycero-alpha-D-manno-heptose 1,7-bisphosphate <-> D-glycero-alpha-D-manno-heptose 1-phosphate + phosphate  (intracellular)
   Genes: EcSMS35_0212
   KEGG R09771

21. D-glycero-alpha-D-manno-heptose 7-phosphate aldose-ketose-isomerase (MNXR19003_i), EC 5.3.1.28
   sedoheptulose 7-phosphate(2-) <-> D-glycero-alpha-D-manno-heptose 7-phosphate  (intracellular)
   Genes: EcSMS35_0234
   KEGG R09769

Genes: EcSMS35_2202, EcSMS35_3222, MetaCyc_GHHB_2200_MONOMER, MetaCyc_GHHB_3219_MONOMER, EcSMS35_3494, MetaCyc_GHHB_3491_MONOMER, EcSMS35_2205, MetaCyc_GHHB_2203_MONOMER, EcSMS35_0193, MetaCyc_GHHB_193_MONOMER, EcSMS35_3963, EcSMS35_0234, EcSMS35_0212, MetaCyc_GHHB_212_MONOMER, EcSMS35_3344, MetaCyc_GHHB_3341_MONOMER, EcSMS35_2076, MetaCyc_GHHB_2074_MONOMER, EcSMS35_1331, EcSMS35_3968, MetaCyc_GHHB_3964_MONOMER, EcSMS35_3956, MetaCyc_GHHB_3952_MONOMER, EcSMS35_0569, MetaCyc_GHHB_567_MONOMER, EcSMS35_1927, MetaCyc_GHHB_1925_MONOMER, EcSMS35_0190, EcSMS35_0101, MetaCyc_GHHB_101_MONOMER, EcSMS35_0192